Burkholderia.gladioli_11_model (LanCong07/maize): Lipids
Organism: Burkholderia gladioli
3 reactions and 1 gene.
The model file names no subsystems; reactions are grouped by the subsystem or pathway that their identifiers have in BiGG, VMH, KEGG or MetaCyc, so a group may be only a fragment of its pathway.

1. Acyl-CoA dehydrogenase (hexadecanoyl-CoA) (ACOAD7)
   Nicotinamide adenine dinucleotide + Palmitoyl-CoA (n-C16:0CoA) <=> H+ + Trans-Hexadec-2-enoyl-CoA + Nicotinamide adenine dinucleotide - reduced  (cytosol)
   Genes: bin3_IDBA_re_assembly_contigs_fa_62

2. 3 hydroxyacyl CoA dehydrogenase  acetoacetyl CoA (HACD1_1), EC 1.1.1.35
   Acetoacetyl-CoA + H+ + Nicotinamide adenine dinucleotide - reduced <=> S 3 Hydroxybutyryl CoA + Nicotinamide adenine dinucleotide  (cytosol)

3. 3 hydroxyacyl CoA dehydratase  3 hydroxybutanoyl CoA (ECOAH1_1), EC 4.2.1.150, 4.2.1.17, 4.2.1.55
   S 3 Hydroxybutyryl CoA <=> Crotonoyl-CoA + H2O  (cytosol)